bin9.mdl (vicru93/Community-scale-metabolic-modelling-in-AD): Pentose phosphate pathway
Organism: an organism or community that the file does not name
12 reactions and 32 genes.
The model file names no subsystems; reactions are grouped by the subsystem or pathway that their identifiers have in BiGG, VMH, KEGG or MetaCyc, so a group may be only a fragment of its pathway.

reaction | equation | compartment | EC | gene rule | PMID
ATP:D-ribose 5-phosphotransferase | ATP + D-Ribose => ADP + H+ + ribose-5-phosphate | cytosol | 2.7.1.15 | bin9_IDBA_re-assembly_contigs.fa_assembly.RAST.CDS.1592 and bin9_IDBA_re-assembly_contigs.fa_assembly.RAST.CDS.1592_mRNA | -
D-ribose-5-phosphate aldose-ketose-isomerase | ribose-5-phosphate <=> D-Ribulose5-phosphate | cytosol | 5.3.1.6 | bin9_IDBA_re-assembly_contigs.fa_assembly.RAST.CDS.279 and bin9_IDBA_re-assembly_contigs.fa_assembly.RAST.CDS.279_mRNA | -
D-Ribulose-5-phosphate 3-epimerase | D-Ribulose5-phosphate <=> D-Xylulose5-phosphate | cytosol | 5.1.3.1 | bin9_IDBA_re-assembly_contigs.fa_assembly.RAST.CDS.1229_mRNA and bin9_IDBA_re-assembly_contigs.fa_assembly.RAST.CDS.1229 and bin9_IDBA_re-assembly_contigs.fa_assembly.RAST.CDS.208_mRNA and bin9_IDBA_re-assembly_contigs.fa_assembly.RAST.CDS.208 | -
Sedoheptulose-7-phosphate:D-glyceraldehyde-3-phosphate glycolaldehyde transferase | Glyceraldehyde3-phosphate + Sedoheptulose7-phosphate <=> ribose-5-phosphate + D-Xylulose5-phosphate | cytosol | 2.2.1.1 | (bin9_IDBA_re-assembly_contigs.fa_assembly.RAST.CDS.618 and bin9_IDBA_re-assembly_contigs.fa_assembly.RAST.CDS.1450_mRNA and bin9_IDBA_re-assembly_contigs.fa_assembly.RAST.CDS.1450 and bin9_IDBA_re-assembly_contigs.fa_assembly.RAST.CDS.1479_mRNA and bin9_IDBA_re-assembly_contigs.fa_assembly.RAST.CDS.1479 and bin9_IDBA_re-assembly_contigs.fa_assembly.RAST.CDS.618_mRNA) or (bin9_IDBA_re-assembly_contigs.fa_assembly.RAST.CDS.1451_mRNA and bin9_IDBA_re-assembly_contigs.fa_assembly.RAST.CDS.617_mRNA and bin9_IDBA_re-assembly_contigs.fa_assembly.RAST.CDS.1451 and bin9_IDBA_re-assembly_contigs.fa_assembly.RAST.CDS.617 and bin9_IDBA_re-assembly_contigs.fa_assembly.RAST.CDS.1478 and bin9_IDBA_re-assembly_contigs.fa_assembly.RAST.CDS.1478_mRNA) | -
ATP:D-ribose-5-phosphate diphosphotransferase | ATP + ribose-5-phosphate <=> AMP + H+ + PRPP | cytosol | 2.7.6.1 | bin9_IDBA_re-assembly_contigs.fa_assembly.RAST.CDS.430 and bin9_IDBA_re-assembly_contigs.fa_assembly.RAST.CDS.430_mRNA | -
ATP:2-dehydro-3-deoxy-D-gluconate 6-phosphotransferase | ATP + 2-keto-3-deoxygluconate => ADP + H+ + 2-Keto-3-deoxy-6-phosphogluconate | cytosol | 2.7.1.45, 2.7.1.178 | bin9_IDBA_re-assembly_contigs.fa_assembly.RAST.CDS.1429_mRNA and bin9_IDBA_re-assembly_contigs.fa_assembly.RAST.CDS.1595 and bin9_IDBA_re-assembly_contigs.fa_assembly.RAST.CDS.1595_mRNA and bin9_IDBA_re-assembly_contigs.fa_assembly.RAST.CDS.1429 | -
2-dehydro-3-deoxy-D-gluconate-6-phosphate D-glyceraldehyde-3-phosphate-lyase | 2-Keto-3-deoxy-6-phosphogluconate => Pyruvate + Glyceraldehyde3-phosphate | cytosol | 4.1.2.14, 4.1.2.- | bin9_IDBA_re-assembly_contigs.fa_assembly.RAST.CDS.530 | -
2-dehydro-3-deoxy-D-gluconate D-glyceraldehyde-lyase (pyruvate-forming) | 2-keto-3-deoxygluconate <=> Pyruvate + D-Glyceraldehyde | cytosol | 4.1.2.-, 4.1.2.51 | bin9_IDBA_re-assembly_contigs.fa_assembly.RAST.CDS.530 | -
2-deoxy-D-ribose-5-phosphate acetaldehyde-lyase (D-glyceraldehyde-3-phosphate-forming) | deoxyribose-5-phosphate <=> Acetaldehyde + Glyceraldehyde3-phosphate | cytosol | 4.1.2.4 | bin9_IDBA_re-assembly_contigs.fa_assembly.RAST.CDS.1786 and bin9_IDBA_re-assembly_contigs.fa_assembly.RAST.CDS.1786_mRNA | -
Deoxyribokinase | ADP + H+ + deoxyribose-5-phosphate <=> ATP + Thyminose | cytosol | 2.7.1.15 | bin9_IDBA_re-assembly_contigs.fa_assembly.RAST.CDS.1592 and bin9_IDBA_re-assembly_contigs.fa_assembly.RAST.CDS.1592_mRNA | -
ATP:D-Gluconate 6-phosphotransferase | ATP + GLCN => ADP + H+ + 6-Phospho-D-gluconate | cytosol | 2.7.1.12 | bin9_IDBA_re-assembly_contigs.fa_assembly.RAST.CDS.763 | -
6-Phospho-D-gluconate:NADP+ 2-oxidoreductase (decarboxylating) | NADP + 6-Phospho-D-gluconate => NADPH + CO2 + D-Ribulose5-phosphate | cytosol | 1.1.1.44, 1.1.1.351 | bin9_IDBA_re-assembly_contigs.fa_assembly.RAST.CDS.1890_mRNA and bin9_IDBA_re-assembly_contigs.fa_assembly.RAST.CDS.1890 | -

Genes: bin9_IDBA_re-assembly_contigs.fa_assembly.RAST.CDS.530, bin9_IDBA_re-assembly_contigs.fa_assembly.RAST.CDS.279, bin9_IDBA_re-assembly_contigs.fa_assembly.RAST.CDS.279_mRNA, bin9_IDBA_re-assembly_contigs.fa_assembly.RAST.CDS.1592, bin9_IDBA_re-assembly_contigs.fa_assembly.RAST.CDS.1592_mRNA, bin9_IDBA_re-assembly_contigs.fa_assembly.RAST.CDS.1429_mRNA, bin9_IDBA_re-assembly_contigs.fa_assembly.RAST.CDS.1595, bin9_IDBA_re-assembly_contigs.fa_assembly.RAST.CDS.1595_mRNA, bin9_IDBA_re-assembly_contigs.fa_assembly.RAST.CDS.1429, bin9_IDBA_re-assembly_contigs.fa_assembly.RAST.CDS.1229_mRNA, bin9_IDBA_re-assembly_contigs.fa_assembly.RAST.CDS.1229, bin9_IDBA_re-assembly_contigs.fa_assembly.RAST.CDS.208_mRNA, bin9_IDBA_re-assembly_contigs.fa_assembly.RAST.CDS.208, bin9_IDBA_re-assembly_contigs.fa_assembly.RAST.CDS.1786, bin9_IDBA_re-assembly_contigs.fa_assembly.RAST.CDS.1786_mRNA, bin9_IDBA_re-assembly_contigs.fa_assembly.RAST.CDS.430, bin9_IDBA_re-assembly_contigs.fa_assembly.RAST.CDS.430_mRNA, bin9_IDBA_re-assembly_contigs.fa_assembly.RAST.CDS.1890_mRNA, bin9_IDBA_re-assembly_contigs.fa_assembly.RAST.CDS.1890, bin9_IDBA_re-assembly_contigs.fa_assembly.RAST.CDS.618, bin9_IDBA_re-assembly_contigs.fa_assembly.RAST.CDS.1450_mRNA, bin9_IDBA_re-assembly_contigs.fa_assembly.RAST.CDS.1450, bin9_IDBA_re-assembly_contigs.fa_assembly.RAST.CDS.1479_mRNA, bin9_IDBA_re-assembly_contigs.fa_assembly.RAST.CDS.1479, bin9_IDBA_re-assembly_contigs.fa_assembly.RAST.CDS.618_mRNA, bin9_IDBA_re-assembly_contigs.fa_assembly.RAST.CDS.1451_mRNA, bin9_IDBA_re-assembly_contigs.fa_assembly.RAST.CDS.617_mRNA, bin9_IDBA_re-assembly_contigs.fa_assembly.RAST.CDS.1451, bin9_IDBA_re-assembly_contigs.fa_assembly.RAST.CDS.617, bin9_IDBA_re-assembly_contigs.fa_assembly.RAST.CDS.1478, bin9_IDBA_re-assembly_contigs.fa_assembly.RAST.CDS.1478_mRNA, bin9_IDBA_re-assembly_contigs.fa_assembly.RAST.CDS.763